A KEGG organism pathway
Organism: Bacillus mycoides KBAB4 (Prokaryotes > Bacteria > Bacilli > Bacillus)
Genes are placed on KEGG's reference pathway by orthology. The organism may not use every step.

[Reaction sequence 1]
Step 1: Nitrate => Nitrite. Nitrite + Acceptor + H2O <=> Nitrate + Reduced acceptor (R00798, EC 1.7.99.-). Catalysed by nitrate reductase / nitrite oxidoreductase, alpha subunit: BcerKBAB4_1971; nitrate reductase / nitrite oxidoreductase, beta subunit: BcerKBAB4_1972; nitrate reductase gamma subunit: BcerKBAB4_1974.
Step 2: Nitrite => Ammonia. Ammonia + 2 H2O + 6 Oxidized ferredoxin <=> Nitrite + 6 Reduced ferredoxin + 6 H+ (R00790, EC 1.7.7.1). Catalysed by ferredoxin-nitrite reductase: BcerKBAB4_1347. Alternatively: Ammonia + 3 NAD+ + 2 H2O <=> Nitrite + 3 NADH + 3 H+ (R00787, EC 1.7.1.4). Catalysed by nitrite reductase [NAD(P)H] small subunit: BcerKBAB4_1989; nitrite reductase [NAD(P)H] large subunit: BcerKBAB4_1990. Alternatively: Ammonia + 3 NADP+ + 2 H2O <=> Nitrite + 3 NADPH + 3 H+ (R00789, EC 1.7.1.4). Catalysed by nitrite reductase [NAD(P)H] small subunit: BcerKBAB4_1989; nitrite reductase [NAD(P)H] large subunit: BcerKBAB4_1990.

[Further reactions]
Nitrate => Nitrite. Nitrate + Hydroquinone <=> Nitrite + Quinone + H2O (R09497, EC 1.7.5.1). Catalysed by nitrate reductase / nitrite oxidoreductase, alpha subunit: BcerKBAB4_1971; nitrate reductase / nitrite oxidoreductase, beta subunit: BcerKBAB4_1972; nitrate reductase gamma subunit: BcerKBAB4_1974.

This pathway is Nitrogen cycle - Bacillus mycoides KBAB4.
KEGG pathway bwe01310
Class: Pathway map
